One subsystem of GCA_000165735.1 (dienerlab/2026_strain_course), a genome-scale metabolic model of an organism or community that the file does not name: 46 reactions and 6 genes.

reaction | equation | compartment | EC | gene rule | PMID
Succinyl-CoA:acetyl-CoA C-acyltransferase | CoA + 3-Oxoadipyl-CoA → Acetyl-CoA + Succinyl-CoA | cytosol | 2.3.1.16, 2.3.1.9 | GL538208_1_262 | -
Acetyl-CoA:acetyl-CoA C-acetyltransferase | 2 Acetyl-CoA ⇌ CoA + Acetoacetyl-CoA | cytosol | 2.3.1.16, 2.3.1.9 | GL538208_1_262 | -
(S)-3-Hydroxybutanoyl-CoA:NAD+ oxidoreductase | NAD + (S)-3-Hydroxybutyryl-CoA ⇌ H+ + NADH + Acetoacetyl-CoA | cytosol | 1.1.1.35 | GL538208_1_500 | -
acetyl-CoA:propanoyl-CoA 2-C-acetyltransferase | Acetyl-CoA + Propionyl-CoA ⇌ CoA + 2-Methylacetoacetyl-CoA | cytosol | 2.3.1.16, 2.3.1.9 | GL538208_1_262 | -
butanoyl-CoA:acetyl-CoA C-butanoyltransferase | Acetyl-CoA + Butyryl-CoA ⇌ CoA + 3-Oxohexanoyl-CoA | cytosol | 2.3.1.16, 2.3.1.9 | GL538208_1_262 | -
(S)-Hydroxyhexanoyl-CoA:NAD+ oxidoreductase | NAD + (S)-Hydroxyhexanoyl-CoA ⇌ H+ + NADH + 3-Oxohexanoyl-CoA | cytosol | 1.1.1.35 | GL538208_1_500 | -
Octanoyl-CoA:acetyl-CoA C-acyltransferase | Acetyl-CoA + Octanoyl-CoA ⇌ CoA + 3-Oxodecanoyl-CoA | cytosol | 2.3.1.16, 2.3.1.9 | GL538208_1_262 | -
(S)-Hydroxydecanoyl-CoA:NAD+ oxidoreductase | NAD + (S)-Hydroxydecanoyl-CoA ⇌ H+ + NADH + 3-Oxodecanoyl-CoA | cytosol | 1.1.1.35 | GL538208_1_500 | -
myristoyl-CoA:acetylCoA C-myristoyltransferase | Acetyl-CoA + Myristoyl-CoA ⇌ CoA + 3-Oxopalmitoyl-CoA | cytosol | 2.3.1.16, 2.3.1.9 | GL538208_1_262 | -
(S)-3-Hydroxyhexadecanoyl-CoA:NAD+ oxidoreductase | NAD + (S)-3-Hydroxyhexadecanoyl-CoA ⇌ H+ + NADH + 3-Oxopalmitoyl-CoA | cytosol | 1.1.1.35 | GL538208_1_500 | -
Decanoyl-CoA:acetyl-CoA C-acyltransferase | Acetyl-CoA + Decanoyl-CoA ⇌ CoA + 3-Oxododecanoyl-CoA | cytosol | 2.3.1.16, 2.3.1.9 | GL538208_1_262 | -
(S)-3-Hydroxydodecanoyl-CoA:NAD+ oxidoreductase | NAD + (S)-3-Hydroxydodecanoyl-CoA ⇌ H+ + NADH + 3-Oxododecanoyl-CoA | cytosol | 1.1.1.35 | GL538208_1_500 | -
Hexanoyl-CoA:acetyl-CoA C-acyltransferase | Acetyl-CoA + Hexanoyl-CoA ⇌ CoA + 3-Oxooctanoyl-CoA | cytosol | 2.3.1.16, 2.3.1.9 | GL538208_1_262 | -
(S)-Hydroxyoctanoyl-CoA:NAD+ oxidoreductase | NAD + (S)-Hydroxyoctanoyl-CoA ⇌ H+ + NADH + 3-Oxooctanoyl-CoA | cytosol | 1.1.1.35 | GL538208_1_500 | -
rxn03796 | CoA + Benzoyl acetyl-CoA ⇌ H+ + Acetyl-CoA + Benzoyl-CoA | cytosol | 2.3.1.16, 2.3.1.9 | GL538208_1_262 | -
Acyl-CoA:acetyl-CoA C-acyltransferase | Acetyl-CoA + Acyl-CoA ⇌ CoA + 3-Oxoacyl-CoA | cytosol | 2.3.1.16, 2.3.1.9 | GL538208_1_262 | -
(3S)-3-Hydroxyacyl-CoA:NAD+ oxidoreductase | NAD + (S)-3-Hydroxyacyl-CoA ⇌ H+ + NADH + 3-Oxoacyl-CoA | cytosol | 1.1.1.35 | GL538208_1_500 | -
pyruvate ferredoxin oxidoreductase | H+ + CO2 + Acetyl-CoA + 2 Reducedferredoxin ⇌ Pyruvate + CoA + 2 Oxidizedferredoxin | cytosol | 1.2.7.1 | - | -
Butyryl-CoA dehydrogenase (Etf complex) | 2 NADH + Crotonyl-CoA + 2 Oxidizedferredoxin → 2 NAD + Butyryl-CoA + 2 Reducedferredoxin | cytosol | 1.3.1.109 | GL538208_1_463 or GL538208_1_464 or GL538208_1_700 | -
Lauroyl-CoA:acetyl-CoA C-acyltransferase | Acetyl-CoA + Lauroyl-CoA ⇌ CoA + 3-Oxotetradecanoyl-CoA | cytosol | 2.3.1.16, 2.3.1.9 | GL538208_1_262 | -
(S)-3-Hydroxytetradecanoyl-CoA:NAD+ oxidoreductase | H+ + NADH + 3-Oxotetradecanoyl-CoA → NAD + (S)-3-Hydroxytetradecanoyl-CoA | cytosol | 1.1.1.35 | GL538208_1_500 | -
rxn07681 | Acetyl-CoA + OPC6-CoA ⇌ CoA + 3-Oxo-OPC8-CoA | cytosol | 2.3.1.16, 2.3.1.9 | GL538208_1_262 | -
rxn07680 | NAD + 3-Hydroxy-OPC8-CoA ⇌ H+ + NADH + 3-Oxo-OPC8-CoA | cytosol | 1.1.1.35 | GL538208_1_500 | -
rxn07685 | Acetyl-CoA + OPC4-CoA ⇌ CoA + 3-Oxo-OPC6-CoA | cytosol | 2.3.1.16, 2.3.1.9 | GL538208_1_262 | -
rxn07684 | NAD + 3-Hydroxy-OPC6-CoA ⇌ H+ + NADH + 3-Oxo-OPC6-CoA | cytosol | 1.1.1.35 | GL538208_1_500 | -
rxn07689 | Acetyl-CoA + (+)-7-Isojasmonic acid CoA ⇌ CoA + 3-Oxo-OPC4-CoA | cytosol | 2.3.1.16, 2.3.1.9 | GL538208_1_262 | -
rxn07688 | NAD + 3-Hydroxy-OPC4-CoA ⇌ H+ + NADH + 3-Oxo-OPC4-CoA | cytosol | 1.1.1.35 | GL538208_1_500 | -
rxn07727 | Acetyl-CoA + (4Z,7Z,10Z,13Z,16Z,19Z)-Docosahexaenoyl-CoA ⇌ CoA + (6Z,9Z,12Z,15Z,18Z,21Z)-3-Oxotetracosahexa-6,9,12,15,18,21-enoyl-CoA | cytosol | 2.3.1.16, 2.3.1.9 | GL538208_1_262 | -
rxn07743 | Acetyl-CoA + (4Z,7Z,10Z,13Z,16Z)-Docosapentaenoyl-CoA ⇌ CoA + (6Z,9Z,12Z,15Z,18Z)-3-Oxotetracosapenta-6,9,12,15,18-enoyl-CoA | cytosol | 2.3.1.16, 2.3.1.9 | GL538208_1_262 | -
7-methyl-3-oxo-6-octenoyl-CoA:acetyl-CoA C-acyltransferase | CoA + 7-Methyl-3-oxo-6-octenoyl-CoA ⇌ Acetyl-CoA + 5-Methylhex-4-enoyl-CoA | cytosol | 2.3.1.16, 2.3.1.9 | GL538208_1_262 | -
3-methylcrotonyl-CoA:acetyl-CoA C-acyltransferase | CoA + 5-Methyl-3-oxo-4-hexenoyl-CoA ⇌ H+ + Acetyl-CoA + Dimethylacryloyl-CoA | cytosol | 2.3.1.16, 2.3.1.9 | GL538208_1_262 | -
ATP:butanoate 1-phosphotransferase | ATP + Butyrate ⇌ ADP + Butanoylphosphate | cytosol | 2.7.2.7, 2.7.2.1, 2.7.2.15, 2.7.2.14 | - | -
(S)-3-Hydroxybutanoyl-CoA hydro-lyase | (S)-3-Hydroxybutyryl-CoA ⇌ H2O + Crotonyl-CoA | cytosol | 4.2.1.150 | GL538177_1_31 | -
(3R)-3-Hydroxybutanoyl-CoA hydro-lyase | (R)-3-Hydroxybutanoyl-CoA ⇌ H2O + Crotonyl-CoA | cytosol | 4.2.1.150 | GL538177_1_31 | -
rxn03874 | H2O + H+ + Crotonyl-CoA ⇌ 3-Hydroxybutanoyl-CoA | cytosol | 4.2.1.150 | GL538177_1_31 | -
ATP:branched-chain-fatty-acid 1-phosphotransferase | H+ + ATP + Isobutyrate ⇌ ADP + 2-Methylpropionyl phosphate | cytosol | 2.7.2.7, 2.7.2.1, 2.7.2.15, 2.7.2.14 | - | -
3alpha,7alpha,24-trihydroxy-5beta-cholestanoyl-CoA:NAD+ oxidoreductase | NAD + 3alpha,7alpha,24-Trihydroxy-5beta-cholestanoyl-CoA ⇌ H+ + NADH + 3alpha,7alpha-Dihydroxy-5beta-24-oxocholestanoyl-CoA | cytosol | 1.1.1.35 | GL538208_1_500 | -
acetyl-CoA C-acyltransferase, putative / 3-ketoacyl-CoA thiolase, putative | CoA + 3alpha,7alpha-Dihydroxy-5beta-24-oxocholestanoyl-CoA → Propionyl-CoA + Chenodeoxyglycocholoyl-CoA | cytosol | 2.3.1.16, 2.3.1.9 | GL538208_1_262 | -
3alpha,7alpha,12alpha,24-tetrahydroxy-5beta-cholestanoyl-CoA:NAD+ oxidoreductase | NAD + 3alpha,7alpha,12alpha,24-Tetrahydroxy-5beta-cholestanoyl-CoA ⇌ H+ + NADH + 3alpha,7alpha,12alpha-Trihydroxy-5beta-24-oxocholestanoyl-CoA | cytosol | 1.1.1.35 | GL538208_1_500 | -
3alpha,7alpha,12alpha,24-tetrahydroxy-5beta-cholestanoyl-CoA:NAD+ oxidoreductase | NAD + (24R,25R)-3alpha,7alpha,12alpha,24-Tetrahydroxy-5beta-cholestan-26- oyl-CoA ⇌ H+ + NADH + 3alpha,7alpha,12alpha-Trihydroxy-5beta-24-oxocholestanoyl-CoA | cytosol | 1.1.1.35 | GL538208_1_500 | -
(3S)-3-Hydroxyacyl-CoA:NAD+ oxidoreductase | NAD + (Hydroxymethylphenyl)succinyl-CoA ⇌ H+ + NADH + Benzoylsuccinyl-CoA | cytosol | 1.1.1.35 | GL538208_1_500 | -
(S)-3-hydroxyacyl-CoA:NAD+ oxidoreductase | H+ + NADH + 3-Oxoadipyl-CoA → NAD + (3S)-3-Hydroxyadipyl-CoA | cytosol | 1.1.1.35 | GL538208_1_500 | -
3-hydroxy-5-methylhex-4-enoyl-CoA:NAD+ oxidoreductase | NAD + 3-Hydroxy-5-methylhex-4-enoyl-CoA ⇌ H+ + NADH + 5-Methyl-3-oxo-4-hexenoyl-CoA | cytosol | 1.1.1.35 | GL538208_1_500 | -
3-hydroxyacyl-CoA dehydrogenase (3-oxooctadecanoyl-CoA) | NAD + (S)-3-Hydroxyoctadecanoyl-CoA → H+ + NADH + 3-Oxostearoyl-CoA | cytosol | 1.1.1.35 | GL538208_1_500 | -
3-ketoacyl-CoA thiolase | CoA + 3-Oxostearoyl-CoA → H+ + Acetyl-CoA + Palmitoyl-CoA | cytosol | 2.3.1.16, 2.3.1.9 | GL538208_1_262 | -
3-Hydroxy-2-methylpropanoate:NAD+ oxidoreductase | NAD + (2R)-3-hydroxy-2-methylpropanoate ⇌ H+ + NADH + (2S)-2-methyl-3-oxopropanoate | cytosol | 1.1.1.35 | GL538208_1_500 | -

Genes: GL538208_1_262, GL538208_1_500, GL538177_1_31, GL538208_1_463, GL538208_1_464, GL538208_1_700

Subsystem: pyruvate fermentation to butanoate